One subsystem of AGORA2 Escherichia coli PA47, a genome-scale metabolic model of Escherichia coli PA47, version 2.01: 3 reactions and 1 gene.

- H2O + 1D-myo-inositol 1-phosphate(2-) => myo-inositol + phosphate in the cytosol. Myo-Inositol 1-Phosphatase (EC 3.1.3.25), encoded by BC45_RS09040.
- H2O + 1D-myo-inositol 3-phosphate(2-) => myo-inositol + phosphate in the cytosol. Myo-Inositol 3-Phosphatase (EC 3.1.3.25), encoded by BC45_RS09040.
- H2O + 1D-myo-inositol 4-phosphate(2-) => myo-inositol + phosphate in the cytosol. Myo-Inositol 4-Phosphatase (EC 3.1.3.25), encoded by BC45_RS09040.

Subsystem: Inositol phosphate metabolism